# Sulfur cycle - Chamaesiphon minutus
KEGG pathway cmp01320
Organism: Chamaesiphon minutus (Prokaryotes > Bacteria > Cyanobacteriota > Chamaesiphon)
Projected from a reference pathway through KEGG orthologs, so not all of it need apply to this organism.
Class: Pathway map

## Assimilatory sulfate reduction, sulfate => H2S (module M00176, complete in this genome)
1) Sulfate => Adenylyl sulfate. ATP + Sulfate <=> Diphosphate + Adenylyl sulfate (R00529, EC 2.7.7.4). Catalysed by sulfate adenylyltransferase: Cha6605_3028.
2) Adenylyl sulfate => 3'-Phosphoadenylyl sulfate. ATP + Adenylyl sulfate <=> ADP + 3'-Phosphoadenylyl sulfate (R00509, EC 2.7.1.25). Catalysed by adenylylsulfate kinase: Cha6605_2683, Cha6605_5786.
3) 3'-Phosphoadenylyl sulfate => Sulfite. Thioredoxin + 3'-Phosphoadenylyl sulfate <=> Thioredoxin disulfide + Sulfite + Adenosine 3',5'-bisphosphate (R02021, EC 1.8.4.8). Catalysed by phosphoadenosine phosphosulfate reductase: Cha6605_1278.
4) Sulfite => Hydrogen sulfide. Hydrogen sulfide + 6 Oxidized ferredoxin + 3 H2O <=> Sulfite + 6 Reduced ferredoxin + 6 H+ (R00859, EC 1.8.7.1). Catalysed by sulfite reductase (ferredoxin): Cha6605_3478.

## Further reactions
Hydrogen sulfide => L-Cysteine. O-Acetyl-L-serine + Hydrogen sulfide <=> L-Cysteine + Acetate (R00897, EC 2.5.1.47). Catalysed by cysteine synthase: Cha6605_0448, Cha6605_1385, Cha6605_2791.

## Other genes on the map
Cha6605_1542: putative membrane protein [K16937; EC 1.8.5.2]
Cha6605_2442: putative membrane protein [K16937; EC 1.8.5.2]

## Modules complete in this genome
Cysteine biosynthesis, serine => cysteine (M00021)
Assimilatory sulfate reduction, sulfate => H2S (M00176)
